AGORA2 Bacteroides vulgatus ERR2230128: Purine synthesis
Organism: Bacteroides vulgatus ERR2230128
12 reactions and 12 genes.

- N6-(1,2-Dicarboxyethyl)-AMP <=> AMP + Fumarate in the cytosol. adenylsuccinate lyase (EC 4.3.2.2), encoded by ERR2230128.contigs.RAST.CDS.743. Rhea 16856; KEGG R01083; MetaNetX MNXR95493.
- (S)-2-[5-Amino-1-(5-phospho-D-ribosyl)imidazole-4-carboxamido]succinate <=> 5-Amino-1-(5-Phospho-D-ribosyl)imidazole-4-carboxamide + Fumarate in the cytosol. adenylosuccinate lyase (EC 4.3.2.2), encoded by ERR2230128.contigs.RAST.CDS.743. MetaNetX MNXR95494.
- 10-Formyltetrahydrofolate + 5-Amino-1-(5-Phospho-D-ribosyl)imidazole-4-carboxamide <=> 5-Formamido-1-(5-phospho-D-ribosyl)imidazole-4-carboxamide + 5,6,7,8-Tetrahydrofolate in the cytosol. Phosphoribosylaminoimidazolecarboxamide Formyltransferase (EC 2.1.2.3), encoded by (ERR2230128.contigs.RAST.CDS.4469 or ERR2230128.contigs.RAST.CDS.4398) and (ERR2230128.contigs.RAST.CDS.4398 or ERR2230128.contigs.RAST.CDS.4469). Rhea 22195; KEGG R04560; MetaNetX MNXR95639.
- H2O + IMP <=> 5-Formamido-1-(5-phospho-D-ribosyl)imidazole-4-carboxamide in the cytosol. IMP Cyclohydrolase (EC 2.1.2.3, 3.5.4.10), encoded by (ERR2230128.contigs.RAST.CDS.4469 or ERR2230128.contigs.RAST.CDS.4398) and (ERR2230128.contigs.RAST.CDS.4398 or ERR2230128.contigs.RAST.CDS.4469). Rhea 18448; KEGG R01127; MetaNetX MNXR100783.
- L-glutamine + H2O + 5-Phospho-alpha-D-ribose 1-diphosphate => L-glutamate + Diphosphate + 5-Phospho-beta-D-ribosylamine in the cytosol. Glutamine Phosphoribosyldiphosphate Amidotransferase (EC 2.4.2.14), encoded by ERR2230128.contigs.RAST.CDS.2654 or ERR2230128.contigs.RAST.CDS.3578. Rhea 14908; KEGG R01072; MetaNetX MNXR100287.
- ATP + Glycine + 5-Phospho-beta-D-ribosylamine => ADP + N1-(5-Phospho-D-ribosyl)glycinamide + H+ + phosphate in the cytosol. phosphoribosylglycinamide synthetase (EC 6.3.4.13), encoded by ERR2230128.contigs.RAST.CDS.2963. MetaNetX MNXR69784.
- 10-Formyltetrahydrofolate + N1-(5-Phospho-D-ribosyl)glycinamide => N2-Formyl-N1-(5-phospho-D-ribosyl)glycinamide + H+ + 5,6,7,8-Tetrahydrofolate in the cytosol. phosphoribosylglycinamide formyltransferase, irreversible (EC 2.1.2.2), encoded by ERR2230128.contigs.RAST.CDS.3015. MetaNetX MNXR2551.
- ATP + N2-Formyl-N1-(5-phospho-D-ribosyl)glycinamide + L-glutamine + H2O => ADP + 2-(Formamido)-N1-(5-phospho-D-ribosyl)acetamidine + L-glutamate + H+ + phosphate in the cytosol. Phosphoribosylformylglycinamidine Synthase (EC 6.3.5.3), encoded by ERR2230128.contigs.RAST.CDS.1101 and unknown gene and ERR2230128.contigs.RAST.CDS.1101. MetaNetX MNXR103165.
- ATP + 2-(Formamido)-N1-(5-phospho-D-ribosyl)acetamidine => ADP + 5-amino-1-(5-phospho-D-ribosyl)imidazole + 2 H+ + phosphate in the cytosol. phosphoribosylaminoimidazole synthase (EC 6.3.3.1), encoded by ERR2230128.contigs.RAST.CDS.1118. MetaNetX MNXR103157.
- 5-amino-1-(5-phospho-D-ribosyl)imidazole + ATP + Bicarbonate => 5-amino-1-(5-phospho-D-ribosyl)imidazole-4-carboxylate + ADP + H+ + phosphate in the cytosol. Phosphoribosylaminoimidazole carboxylase (EC 4.1.1.21), encoded by unknown gene and ERR2230128.contigs.RAST.CDS.604. MetaNetX MNXR79878.
- 5-amino-1-(5-phospho-D-ribosyl)imidazole-4-carboxylate + L-aspartate + ATP => (S)-2-[5-Amino-1-(5-phospho-D-ribosyl)imidazole-4-carboxamido]succinate + ADP + H+ + phosphate in the cytosol. phosphoribosylaminoimidazolesuccinocarboxamide synthase (EC 6.3.2.6), encoded by ERR2230128.contigs.RAST.CDS.3782. MetaNetX MNXR103158.
- ATP + Formate + N1-(5-Phospho-D-ribosyl)glycinamide => ADP + N2-Formyl-N1-(5-phospho-D-ribosyl)glycinamide + H+ + phosphate in the cytosol. GAR transformylase-T (EC 2.1.2.-), encoded by ERR2230128.contigs.RAST.CDS.2160. MetaNetX MNXR2552.